A KEGG organism pathway
Organism: Brevundimonas naejangsanensis (Prokaryotes > Bacteria > Alphaproteobacteria > Brevundimonas) (part 3 of 7)
Derived from the reference map by orthology, which does not show that the pathway is active here.

Reaction sequence 25
3) S-Adenosyl-L-homocysteine <=> L-Homocysteine. S-Adenosyl-L-homocysteine + H2O <=> Adenosine + L-Homocysteine (R00192, EC 3.13.2.1). Catalysed by adenosylhomocysteinase: DA69_10950.
4) L-Serine + L-Homocysteine <=> L-Cystathionine. L-Serine + L-Homocysteine <=> L-Cystathionine + H2O (R01290, EC 4.2.1.22). Catalysed by cystathionine beta-synthase: DA69_02710.

Reaction sequence 26
1) IMP <=> N6-(1,2-Dicarboxyethyl)-AMP. GTP + IMP + L-Aspartate <=> GDP + Orthophosphate + N6-(1,2-Dicarboxyethyl)-AMP (R01135, EC 6.3.4.4). Catalysed by adenylosuccinate synthase: DA69_01085.
2) N6-(1,2-Dicarboxyethyl)-AMP <=> AMP. N6-(1,2-Dicarboxyethyl)-AMP <=> Fumarate + AMP (R01083, EC 4.3.2.2). Catalysed by adenylosuccinate lyase: DA69_01255.
3) AMP <=> ADP. ATP + AMP <=> 2 ADP (R00127, EC 2.7.4.3). Catalysed by adenylate kinase: DA69_07450.
4) ADP <=> ATP. ATP + NDP <=> ADP + Nucleoside triphosphate (R00331, EC 2.7.4.6). Catalysed by nucleoside-diphosphate kinase: DA69_06690.

Reaction sequence 27 (genes listed for only part of it)
1) L-Histidine <=> Urocanate. L-Histidine <=> Urocanate + Ammonia (R01168, EC 4.3.1.3). Catalysed by histidine ammonia-lyase: DA69_06265.
2) Urocanate <=> 4-Imidazolone-5-propanoate. 4-Imidazolone-5-propanoate <=> Urocanate + H2O (R02914, EC 4.2.1.49). Catalysed by urocanate hydratase: DA69_06260.
3) 4-Imidazolone-5-propanoate <=> N-Formimino-L-glutamate. 4-Imidazolone-5-propanoate + H2O <=> N-Formimino-L-glutamate (R02288, EC 3.5.2.7). Catalysed by imidazolonepropionase: DA69_06245.
4) N-Formimino-L-glutamate <=> N-Formyl-L-glutamate. Reaction R02286. No gene is listed for this step.
5) N-Formyl-L-glutamate <=> L-Glutamate. Reaction R00525. No gene is listed for this step.
* Alternative to steps 4-5: N-Formimino-L-glutamate <=> L-Glutamate. N-Formimino-L-glutamate + H2O <=> L-Glutamate + Formamide (R02285, EC 3.5.3.8). Catalysed by formiminoglutamase: DA69_06250.

Reaction sequence 28
1) beta-D-Glucose 6-phosphate <=> D-Glucono-1,5-lactone 6-phosphate. beta-D-Glucose 6-phosphate + NADP+ <=> D-Glucono-1,5-lactone 6-phosphate + NADPH + H+ (R02736, EC 1.1.1.363, 1.1.1.49). Catalysed by glucose-6-phosphate 1-dehydrogenase: DA69_10340.
2) D-Glucono-1,5-lactone 6-phosphate <=> 6-Phospho-D-gluconate. D-Glucono-1,5-lactone 6-phosphate + H2O <=> 6-Phospho-D-gluconate (R02035, EC 3.1.1.31). Catalysed by 6-phosphogluconolactonase: DA69_10345.
3) 6-Phospho-D-gluconate <=> 2-Dehydro-3-deoxy-6-phospho-D-gluconate. 6-Phospho-D-gluconate <=> 2-Dehydro-3-deoxy-6-phospho-D-gluconate + H2O (R02036, EC 4.2.1.12). Catalysed by phosphogluconate dehydratase: DA69_10350.
4) 2-Dehydro-3-deoxy-6-phospho-D-gluconate <=> D-Glyceraldehyde 3-phosphate + Pyruvate (R05605, EC 4.1.2.14). Catalysed by 2-dehydro-3-deoxyphosphogluconate aldolase / (4S)-4-hydroxy-2-oxoglutarate aldolase: DA69_10455.

Reaction sequence 29
1) Glycine + Lipoylprotein <=> [Protein]-S8-aminomethyldihydrolipoyllysine + CO2 (R03425, EC 1.4.4.2). Catalysed by glycine cleavage system P protein (glycine dehydrogenase) subunit 1: DA69_08920; glycine cleavage system P protein (glycine dehydrogenase) subunit 2: DA69_08925.
2) [Protein]-S8-aminomethyldihydrolipoyllysine + Tetrahydrofolate <=> Dihydrolipoylprotein + 5,10-Methylenetetrahydrofolate + Ammonia (R04125, EC 2.1.2.10). Catalysed by glycine cleavage system T protein (aminomethyltransferase): DA69_08910.
3) Dihydrolipoylprotein <=> Lipoylprotein. Dihydrolipoylprotein + NAD+ <=> Lipoylprotein + NADH + H+ (R03815, EC 1.8.1.4). Catalysed by dihydrolipoyl dehydrogenase: DA69_05775, DA69_11100, DA69_13680.
4) From the substrate of step 2: Glycine + Tetrahydrofolate <=> Ammonia + 5,10-Methylenetetrahydrofolate. Glycine + Tetrahydrofolate + NAD+ <=> 5,10-Methylenetetrahydrofolate + Ammonia + CO2 + NADH + H+ (R01221, EC 1.4.1.27). Catalysed by glycine cleavage system P protein (glycine dehydrogenase) subunit 1: DA69_08920; glycine cleavage system P protein (glycine dehydrogenase) subunit 2: DA69_08925; dihydrolipoyl dehydrogenase: DA69_05775, DA69_11100, DA69_13680; glycine cleavage system T protein (aminomethyltransferase): DA69_08910; glycine cleavage system H protein: DA69_08915.

Reaction sequence 30
1) 3-Methyl-2-oxobutanoic acid + Acetyl-CoA <=> alpha-Isopropylmalate. alpha-Isopropylmalate + CoA <=> Acetyl-CoA + 3-Methyl-2-oxobutanoic acid + H2O (R01213, EC 2.3.3.13). Catalysed by 2-isopropylmalate synthase: DA69_11530.
2) alpha-Isopropylmalate => (2R,3S)-3-Isopropylmalate. alpha-Isopropylmalate <=> 2-Isopropylmaleate + H2O (R03968, EC 4.2.1.33). Catalysed by 3-isopropylmalate/(R)-2-methylmalate dehydratase large subunit: DA69_03020, DA69_11540; 3-isopropylmalate/(R)-2-methylmalate dehydratase small subunit: DA69_03025, DA69_11545. Then: (2R,3S)-3-Isopropylmalate <=> 2-Isopropylmaleate + H2O (R04001, EC 4.2.1.33). Catalysed by 3-isopropylmalate/(R)-2-methylmalate dehydratase large subunit: DA69_03020, DA69_11540; 3-isopropylmalate/(R)-2-methylmalate dehydratase small subunit: DA69_03025, DA69_11545.
3) (2R,3S)-3-Isopropylmalate <=> 4-Methyl-2-oxopentanoate. (2R,3S)-3-Isopropylmalate + NAD+ <=> (2S)-2-Isopropyl-3-oxosuccinate + NADH + H+ (R04426, EC 1.1.1.85). Catalysed by 3-isopropylmalate dehydrogenase: DA69_08025, DA69_11550. Then: 4-Methyl-2-oxopentanoate + CO2 <=> (2S)-2-Isopropyl-3-oxosuccinate (R01652). Non-enzymatic.

Reaction sequence 31 (genes listed for only part of it)
1) Acetyl-CoA <=> Malonyl-CoA. ATP + Acetyl-CoA + HCO3- <=> ADP + Orthophosphate + Malonyl-CoA (R00742, EC 6.4.1.2). Catalysed by acetyl-CoA carboxylase, biotin carboxylase subunit: DA69_06605; acetyl-CoA carboxylase carboxyl transferase subunit alpha: DA69_04760; acetyl-CoA carboxylase carboxyl transferase subunit beta: DA69_13265; acetyl-CoA carboxylase biotin carboxyl carrier protein: DA69_06600.
2) Malonyl-CoA <=> Malonyl-[acyl-carrier protein]. Malonyl-CoA + Acyl-carrier protein <=> CoA + Malonyl-[acyl-carrier protein] (R01626, EC 2.3.1.39). Catalysed by [acyl-carrier-protein] S-malonyltransferase: DA69_06805.
3) From the substrate of step 1: Acetyl-CoA <=> Acetyl-[acyl-carrier protein]. Reaction R01624. No gene is listed for this step.
4) Acetyl-[acyl-carrier protein] + Malonyl-[acyl-carrier protein] <=> Acetoacetyl-[acp]. Reaction R04355 (DA69_12960, DA69_06790), as in step 1 of reaction sequence 1.
* Alternative to steps 3-4: Acetyl-CoA + Malonyl-[acyl-carrier protein] <=> Acetoacetyl-[acp]. Acetyl-CoA + Malonyl-[acyl-carrier protein] <=> Acetoacetyl-[acp] + CoA + CO2 (R10707, EC 2.3.1.180). Catalysed by 3-oxoacyl-[acyl-carrier-protein] synthase III: DA69_05540, DA69_10175.

Reaction sequence 32
1) D-Glucose 1-phosphate <=> dTDP-glucose. dTTP + D-Glucose 1-phosphate <=> Diphosphate + dTDP-glucose (R02328, EC 2.7.7.24). Catalysed by glucose-1-phosphate thymidylyltransferase: DA69_00010, DA69_14035.
2) dTDP-glucose <=> dTDP-4-oxo-6-deoxy-D-glucose. dTDP-glucose <=> dTDP-4-oxo-6-deoxy-D-glucose + H2O (R06513, EC 4.2.1.46). Catalysed by dTDP-glucose 4,6-dehydratase: DA69_00110.
3) dTDP-4-oxo-6-deoxy-D-glucose <=> dTDP-4-dehydro-beta-L-rhamnose (R06514, EC 5.1.3.13). Catalysed by dTDP-4-dehydrorhamnose 3,5-epimerase: DA69_00105.
4) dTDP-4-dehydro-beta-L-rhamnose <=> dTDP-L-rhamnose. dTDP-L-rhamnose + NADP+ <=> dTDP-4-dehydro-beta-L-rhamnose + NADPH + H+ (R02777, EC 1.1.1.133). Catalysed by dTDP-4-dehydrorhamnose reductase: DA69_14030.

Reaction sequence 33
1) Octanoyl-[acp] <=> [Lipoyl-carrier protein E2]-N6-octanoyl-L-lysine. Octanoyl-[acp] + Lipoyl-carrier protein E2 <=> [Lipoyl-carrier protein E2]-N6-octanoyl-L-lysine + Acyl-carrier protein (R12427, EC 2.3.1.181). Catalysed by lipoyl(octanoyl) transferase: DA69_07915.
2) [Lipoyl-carrier protein E2]-N6-octanoyl-L-lysine <=> Enzyme N6-(dihydrolipoyl)lysine. [Lipoyl-carrier protein E2]-N6-octanoyl-L-lysine + [Fe-S] cluster scaffold protein carrying a [4Fe-4S]2+ cluster + 2 S-Adenosyl-L-methionine + 2 Reduced [2Fe-2S] ferredoxin + 8 H+ <=> Enzyme N6-(dihydrolipoyl)lysine + [Fe-S] cluster scaffold protein + 2 Hydrogen sulfide + 4 Fe2+ + 2 L-Methionine + 2 5'-Deoxyadenosine + 2 Oxidized [2Fe-2S] ferredoxin (R12423, EC 2.8.1.8). Catalysed by lipoyl synthase: DA69_05835.
3) From the substrate of step 1: Octanoyl-[acp] <=> [Glycine cleavage system H]-N6-octanoyl-L-lysine. Octanoyl-[acp] + Glycine cleavage system H <=> [Glycine cleavage system H]-N6-octanoyl-L-lysine + Acyl-carrier protein (R12428, EC 2.3.1.181). Catalysed by lipoyl(octanoyl) transferase: DA69_07915.
4) [Glycine cleavage system H]-N6-octanoyl-L-lysine <=> Dihydrolipoylprotein. [Glycine cleavage system H]-N6-octanoyl-L-lysine + [Fe-S] cluster scaffold protein carrying a [4Fe-4S]2+ cluster + 2 S-Adenosyl-L-methionine + 2 Reduced [2Fe-2S] ferredoxin + 8 H+ <=> Dihydrolipoylprotein + [Fe-S] cluster scaffold protein + 2 Hydrogen sulfide + 4 Fe2+ + 2 L-Methionine + 2 5'-Deoxyadenosine + 2 Oxidized [2Fe-2S] ferredoxin (R12424, EC 2.8.1.8). Catalysed by lipoyl synthase: DA69_05835.

Reaction sequence 34
1) L-Glutamate <=> L-Glutamyl 5-phosphate. ATP + L-Glutamate <=> ADP + L-Glutamyl 5-phosphate (R00239, EC 2.7.2.11). Catalysed by glutamate 5-kinase: DA69_11575.
2) L-Glutamyl 5-phosphate <=> L-Glutamate 5-semialdehyde. L-Glutamate 5-semialdehyde + Orthophosphate + NADP+ <=> L-Glutamyl 5-phosphate + NADPH + H+ (R03313, EC 1.2.1.41). Catalysed by glutamate-5-semialdehyde dehydrogenase: DA69_11580.
3) L-Glutamate 5-semialdehyde <=> (S)-1-Pyrroline-5-carboxylate. L-Glutamate 5-semialdehyde <=> (S)-1-Pyrroline-5-carboxylate + H2O (R03314). Non-enzymatic.
4) (S)-1-Pyrroline-5-carboxylate <=> L-Proline. L-Proline + NADP+ <=> (S)-1-Pyrroline-5-carboxylate + NADPH + H+ (R01251, EC 1.5.1.2). Catalysed by pyrroline-5-carboxylate reductase: DA69_01770.

Reaction sequence 35
1) Propanoyl-CoA <=> (S)-Methylmalonyl-CoA. ATP + Propanoyl-CoA + HCO3- <=> ADP + Orthophosphate + (S)-Methylmalonyl-CoA (R01859, EC 6.4.1.3). Catalysed by propionyl-CoA carboxylase alpha subunit: DA69_07305; propionyl-CoA carboxylase beta subunit: DA69_07310.
2) (S)-Methylmalonyl-CoA <=> (R)-Methylmalonyl-CoA. (R)-Methylmalonyl-CoA <=> (S)-Methylmalonyl-CoA (R02765, EC 5.1.99.1). Catalysed by methylmalonyl-CoA/ethylmalonyl-CoA epimerase: DA69_07290.
3) (R)-Methylmalonyl-CoA <=> Succinyl-CoA (R00833, EC 5.4.99.2). Catalysed by methylmalonyl-CoA mutase: DA69_07295, DA69_07300.

Reaction sequence 36
1) alpha-D-Glucose <=> alpha-D-Glucose 6-phosphate. ATP + alpha-D-Glucose <=> ADP + alpha-D-Glucose 6-phosphate (R01786, EC 2.7.1.2). Catalysed by glucokinase: DA69_10355.
2) alpha-D-Glucose 6-phosphate <=> D-Glucose 1-phosphate. D-Glucose 1-phosphate <=> alpha-D-Glucose 6-phosphate (R00959, EC 5.4.2.2). Catalysed by phosphomannomutase / phosphoglucomutase: DA69_13090.
3) D-Glucose 1-phosphate <=> UDP-glucose. UTP + D-Glucose 1-phosphate <=> Diphosphate + UDP-glucose (R00289, EC 2.7.7.9). Catalysed by UTP--glucose-1-phosphate uridylyltransferase: DA69_13065.

Reaction sequence 37
1) Carbamoyl phosphate + L-Ornithine <=> L-Citrulline. Carbamoyl phosphate + L-Ornithine <=> Orthophosphate + L-Citrulline (R01398, EC 2.1.3.3). Catalysed by ornithine carbamoyltransferase: DA69_13465.
2) L-Citrulline + L-Aspartate <=> N-(L-Arginino)succinate. ATP + L-Citrulline + L-Aspartate <=> AMP + Diphosphate + N-(L-Arginino)succinate (R01954, EC 6.3.4.5). Catalysed by argininosuccinate synthase: DA69_12375.
3) N-(L-Arginino)succinate <=> L-Arginine + Fumarate. N-(L-Arginino)succinate <=> Fumarate + L-Arginine (R01086, EC 4.3.2.1). Catalysed by argininosuccinate lyase: DA69_13580.

Reaction sequence 38
1) D-Fructose 6-phosphate <=> D-Mannose 6-phosphate. D-Mannose 6-phosphate <=> D-Fructose 6-phosphate (R00772, EC 5.3.1.8). Catalysed by mannose-1-phosphate guanylyltransferase / mannose-6-phosphate isomerase: DA69_13995.
2) D-Mannose 6-phosphate <=> D-Mannose 1-phosphate (R01818, EC 5.4.2.8). Catalysed by phosphomannomutase / phosphoglucomutase: DA69_13090.
3) D-Mannose 1-phosphate <=> GDP-mannose. GTP + D-Mannose 1-phosphate <=> Diphosphate + GDP-mannose (R00885, EC 2.7.7.13). Catalysed by mannose-1-phosphate guanylyltransferase / mannose-6-phosphate isomerase: DA69_13995.

Reaction sequence 39
1) L-Serine <=> O-Acetyl-L-serine. L-Serine + Acetyl-CoA <=> O-Acetyl-L-serine + CoA (R00586, EC 2.3.1.30). Catalysed by serine O-acetyltransferase: DA69_02780.
2) O-Acetyl-L-serine + Hydrogen sulfide <=> L-Cysteine. O-Acetyl-L-serine + Hydrogen sulfide <=> L-Cysteine + Acetate (R00897, EC 2.5.1.47). Catalysed by cysteine synthase: DA69_00920, DA69_05770.

Reaction sequence 40 (genes listed for only part of it)
1) Dimethylallyl diphosphate + Isopentenyl diphosphate <=> Geranyl diphosphate. Dimethylallyl diphosphate + Isopentenyl diphosphate <=> Diphosphate + Geranyl diphosphate (R01658, EC 2.5.1.1). Catalysed by farnesyl diphosphate synthase: DA69_01930.
2) Geranyl diphosphate + Isopentenyl diphosphate <=> trans,trans-Farnesyl diphosphate. Geranyl diphosphate + Isopentenyl diphosphate <=> Diphosphate + trans,trans-Farnesyl diphosphate (R02003, EC 2.5.1.10). Catalysed by farnesyl diphosphate synthase: DA69_01930.
3) trans,trans-Farnesyl diphosphate + Isopentenyl diphosphate <=> Geranylgeranyl diphosphate. Reaction R02061. No gene is listed for this step.

Reaction sequence 41
1) L-Arginine <=> L-Ornithine. L-Arginine + H2O <=> L-Ornithine + Urea (R00551, EC 3.5.3.1). Catalysed by arginase: DA69_09150.
2) L-Ornithine <=> Putrescine. L-Ornithine <=> Putrescine + CO2 (R00670, EC 4.1.1.17). Catalysed by ornithine decarboxylase: DA69_13880.

Reaction sequence 42
1) L-Glutamate <=> gamma-L-Glutamyl-L-cysteine. ATP + L-Glutamate + L-Cysteine <=> ADP + Orthophosphate + gamma-L-Glutamyl-L-cysteine (R00894, EC 6.3.2.2). Catalysed by glutamate---cysteine ligase: DA69_00320.
2) gamma-L-Glutamyl-L-cysteine <=> Glutathione. ATP + gamma-L-Glutamyl-L-cysteine + Glycine <=> ADP + Orthophosphate + Glutathione (R00497, EC 6.3.2.3). Catalysed by glutathione synthase: DA69_12000.

Reaction sequence 43
1) (S)-Malate <=> Pyruvate + CO2. (S)-Malate + NADP+ <=> Pyruvate + CO2 + NADPH + H+ (R00216, EC 1.1.1.40). Catalysed by malate dehydrogenase (oxaloacetate-decarboxylating)(NADP+): DA69_11980.
2) Pyruvate <=> Phosphoenolpyruvate. ATP + Pyruvate + Orthophosphate <=> AMP + Phosphoenolpyruvate + Diphosphate (R00206, EC 2.7.9.1). Catalysed by pyruvate, orthophosphate dikinase: DA69_02300.

Reaction sequence 44
1) L-Proline <=> (S)-1-Pyrroline-5-carboxylate. L-Proline + Quinone <=> (S)-1-Pyrroline-5-carboxylate + Hydroquinone (R01253, EC 1.5.5.2). Catalysed by RHH-type transcriptional regulator, proline utilization regulon repressor / proline dehydrogenase / delta 1-pyrroline-5-carboxylate dehydrogenase: DA69_13920.
2) (S)-1-Pyrroline-5-carboxylate <=> L-Glutamate 5-semialdehyde. L-Glutamate 5-semialdehyde <=> (S)-1-Pyrroline-5-carboxylate + H2O (R03314). Non-enzymatic.
3) L-Glutamate 5-semialdehyde <=> L-Glutamate. L-Glutamate 5-semialdehyde + NADP+ + H2O <=> L-Glutamate + NADPH + H+ (R13148, EC 1.2.1.88). Catalysed by RHH-type transcriptional regulator, proline utilization regulon repressor / proline dehydrogenase / delta 1-pyrroline-5-carboxylate dehydrogenase: DA69_13920.

Reaction sequence 45
1) UDP-glucose <=> UDP-glucuronate. UDP-glucose + H2O + 2 NAD+ <=> UDP-glucuronate + 2 NADH + 2 H+ (R00286, EC 1.1.1.22). Catalysed by UDPglucose 6-dehydrogenase: DA69_00155.
2) UDP-glucuronate <=> UDP-D-galacturonate (R01385, EC 5.1.3.6). Catalysed by UDP-glucuronate 4-epimerase: DA69_11635.

Reaction sequence 46
1) UDP-glucose <=> UDP-alpha-D-galactose (R00291, EC 5.1.3.2). Catalysed by UDP-glucose 4-epimerase: DA69_14000.
2) UDP-alpha-D-galactose <=> UDP-alpha-D-galactofuranose (R00505, EC 5.4.99.9). Catalysed by UDP-galactopyranose mutase: DA69_04190.

Reaction sequence 47 (genes listed for only part of it)
1) beta-D-Glucose 6-phosphate <=> D-Glucono-1,5-lactone 6-phosphate. Reaction R02736 (DA69_10340), as in step 1 of reaction sequence 28. Alternatively: beta-D-Glucose 6-phosphate + NAD+ <=> D-Glucono-1,5-lactone 6-phosphate + NADH + H+ (R10907, EC 1.1.1.363). Catalysed by glucose-6-phosphate 1-dehydrogenase: DA69_10340.
2) D-Glucono-1,5-lactone 6-phosphate <=> 6-Phospho-D-gluconate. Reaction R02035 (DA69_10345), as in step 2 of reaction sequence 28.
3) 6-Phospho-D-gluconate <=> D-Ribulose 5-phosphate. Reaction R01528 or R10221. No gene is listed for this step.
4) D-Ribulose 5-phosphate <=> D-Xylulose 5-phosphate. Reaction R01529 (DA69_12895), as in step 4 of reaction sequence 23.
5) From the product of step 3: D-Ribulose 5-phosphate <=> D-Ribose 5-phosphate. Reaction R01056 (DA69_05440), as in step 5 of reaction sequence 23.
6) D-Ribose 5-phosphate + D-Xylulose 5-phosphate <=> Sedoheptulose 7-phosphate + D-Glyceraldehyde 3-phosphate. Reaction R01641 (DA69_01145), as in step 3 of reaction sequence 23.
7) Sedoheptulose 7-phosphate + D-Glyceraldehyde 3-phosphate <=> D-Erythrose 4-phosphate + D-Fructose 6-phosphate. Reaction R08575 (DA69_11085), as in step 2 of reaction sequence 23.
8) D-Erythrose 4-phosphate + D-Xylulose 5-phosphate <=> D-Fructose 6-phosphate + D-Glyceraldehyde 3-phosphate. Reaction R01067 (DA69_01145), as in step 1 of reaction sequence 23.
9) D-Fructose 6-phosphate <=> alpha-D-Glucose 6-phosphate. alpha-D-Glucose 6-phosphate <=> D-Fructose 6-phosphate (R13199, EC 5.3.1.9). Catalysed by glucose-6-phosphate isomerase: DA69_11820.
10) alpha-D-Glucose 6-phosphate <=> beta-D-Glucose 6-phosphate (R02739, EC 5.3.1.9). Catalysed by glucose-6-phosphate isomerase: DA69_11820.

Reaction sequence 48 (genes listed for only part of it)
1) UDP-N-acetyl-alpha-D-glucosamine <=> UDP-3-O-(3-hydroxytetradecanoyl)-N-acetylglucosamine. (3R)-3-Hydroxytetradecanoyl-[acyl-carrier protein] + UDP-N-acetyl-alpha-D-glucosamine <=> Acyl-carrier protein + UDP-3-O-(3-hydroxytetradecanoyl)-N-acetylglucosamine (R04567, EC 2.3.1.129). Catalysed by UDP-N-acetylglucosamine acyltransferase: DA69_03960.
2) UDP-3-O-(3-hydroxytetradecanoyl)-N-acetylglucosamine <=> UDP-3-O-(3-hydroxytetradecanoyl)-D-glucosamine. UDP-3-O-(3-hydroxytetradecanoyl)-N-acetylglucosamine + H2O <=> UDP-3-O-(3-hydroxytetradecanoyl)-D-glucosamine + Acetate (R04587, EC 3.5.1.108). Catalysed by UDP-3-O-[3-hydroxymyristoyl] N-acetylglucosamine deacetylase: DA69_01735.
3) UDP-3-O-(3-hydroxytetradecanoyl)-D-glucosamine <=> UDP-2,3-bis(3-hydroxytetradecanoyl)glucosamine. UDP-3-O-(3-hydroxytetradecanoyl)-D-glucosamine + (3R)-3-Hydroxytetradecanoyl-[acyl-carrier protein] <=> UDP-2,3-bis(3-hydroxytetradecanoyl)glucosamine + Acyl-carrier protein (R04550, EC 2.3.1.191). Catalysed by UDP-3-O-[3-hydroxymyristoyl] glucosamine N-acyltransferase: DA69_03950.
4) UDP-2,3-bis(3-hydroxytetradecanoyl)glucosamine <=> Lipid X. UDP-2,3-bis(3-hydroxytetradecanoyl)glucosamine + H2O <=> UMP + Lipid X (R04549, EC 3.6.1.54). Catalysed by UDP-2,3-diacylglucosamine hydrolase: DA69_03965.
5) UDP-2,3-bis(3-hydroxytetradecanoyl)glucosamine + Lipid X <=> Lipid A disaccharide. UDP-2,3-bis(3-hydroxytetradecanoyl)glucosamine + Lipid X <=> UDP + Lipid A disaccharide (R04606, EC 2.4.1.182). Catalysed by lipid-A-disaccharide synthase: DA69_03970.
6) Lipid A disaccharide <=> 2,3,2'3'-Tetrakis(3-hydroxytetradecanoyl)-D-glucosaminyl-1,6-beta-D-glucosamine 1,4'-bisphosphate. ATP + Lipid A disaccharide <=> ADP + 2,3,2'3'-Tetrakis(3-hydroxytetradecanoyl)-D-glucosaminyl-1,6-beta-D-glucosamine 1,4'-bisphosphate (R04657, EC 2.7.1.130). Catalysed by tetraacyldisaccharide 4'-kinase: DA69_08775.
7) 2,3,2'3'-Tetrakis(3-hydroxytetradecanoyl)-D-glucosaminyl-1,6-beta-D-glucosamine 1,4'-bisphosphate <=> 3-Deoxy-D-manno-octulosonyl-lipid IV(A). 2,3,2'3'-Tetrakis(3-hydroxytetradecanoyl)-D-glucosaminyl-1,6-beta-D-glucosamine 1,4'-bisphosphate + CMP-3-deoxy-D-manno-octulosonate <=> 3-Deoxy-D-manno-octulosonyl-lipid IV(A) + CMP (R04658, EC 2.4.99.12). Catalysed by 3-deoxy-D-manno-octulosonic-acid transferase: DA69_08770.
8) 3-Deoxy-D-manno-octulosonyl-lipid IV(A) <=> KDO2-lipid IVA. 3-Deoxy-D-manno-octulosonyl-lipid IV(A) + CMP-3-deoxy-D-manno-octulosonate <=> KDO2-lipid IVA + CMP (R05074, EC 2.4.99.13). Catalysed by 3-deoxy-D-manno-octulosonic-acid transferase: DA69_08770.
9) KDO2-lipid IVA <=> Lauroyl-KDO2-lipid IV(A). Dodecanoyl-[acyl-carrier protein] + KDO2-lipid IVA <=> Lauroyl-KDO2-lipid IV(A) + Acyl-carrier protein (R05146, EC 2.3.1.241). Catalysed by Kdo2-lipid IVA lauroyltransferase/acyltransferase: DA69_08820.
10) Lauroyl-KDO2-lipid IV(A) <=> KDO2-lipid A. Reaction R05075. No gene is listed for this step.

Reaction sequence 49 (genes listed for only part of it)
1) GTP <=> 2,5-Diamino-6-(5-phospho-D-ribosylamino)pyrimidin-4(3H)-one. GTP + 4 H2O <=> Formate + 2,5-Diamino-6-(5-phospho-D-ribosylamino)pyrimidin-4(3H)-one + 2 Orthophosphate (R00425, EC 3.5.4.25). Catalysed by 3,4-dihydroxy 2-butanone 4-phosphate synthase / GTP cyclohydrolase II: DA69_05490.
2) 2,5-Diamino-6-(5-phospho-D-ribosylamino)pyrimidin-4(3H)-one <=> 5-Amino-6-(5'-phosphoribosylamino)uracil. 2,5-Diamino-6-(5-phospho-D-ribosylamino)pyrimidin-4(3H)-one + H2O <=> 5-Amino-6-(5'-phosphoribosylamino)uracil + Ammonia (R03459, EC 3.5.4.26). Catalysed by diaminohydroxyphosphoribosylaminopyrimidine deaminase / 5-amino-6-(5-phosphoribosylamino)uracil reductase: DA69_13100.
3) 5-Amino-6-(5'-phosphoribosylamino)uracil <=> 5-Amino-6-(5'-phospho-D-ribitylamino)uracil. 5-Amino-6-(5'-phospho-D-ribitylamino)uracil + NADP+ <=> 5-Amino-6-(5'-phosphoribosylamino)uracil + NADPH + H+ (R03458, EC 1.1.1.193). Catalysed by diaminohydroxyphosphoribosylaminopyrimidine deaminase / 5-amino-6-(5-phosphoribosylamino)uracil reductase: DA69_13100.
4) 5-Amino-6-(5'-phospho-D-ribitylamino)uracil <=> 5-Amino-6-(1-D-ribitylamino)uracil. Reaction R07280. No gene is listed for this step.
5) New starting compound: D-Ribulose 5-phosphate <=> L-3,4-Dihydroxybutan-2-one 4-phosphate. D-Ribulose 5-phosphate <=> L-3,4-Dihydroxybutan-2-one 4-phosphate + Formate (R07281, EC 4.1.99.12). Catalysed by 3,4-dihydroxy 2-butanone 4-phosphate synthase / GTP cyclohydrolase II: DA69_05490.
6) 5-Amino-6-(1-D-ribitylamino)uracil + L-3,4-Dihydroxybutan-2-one 4-phosphate <=> 6,7-Dimethyl-8-(D-ribityl)lumazine. 5-Amino-6-(1-D-ribitylamino)uracil + L-3,4-Dihydroxybutan-2-one 4-phosphate <=> 6,7-Dimethyl-8-(D-ribityl)lumazine + 2 H2O + Orthophosphate (R04457, EC 2.5.1.78). Catalysed by 6,7-dimethyl-8-ribityllumazine synthase: DA69_05495.
7) 6,7-Dimethyl-8-(D-ribityl)lumazine <=> Riboflavin. 2 6,7-Dimethyl-8-(D-ribityl)lumazine <=> Riboflavin + 5-Amino-6-(1-D-ribitylamino)uracil (R00066, EC 2.5.1.9). Catalysed by riboflavin synthase: DA69_05485.
8) Riboflavin <=> FMN. ATP + Riboflavin <=> ADP + FMN (R00549, EC 2.7.1.26). Catalysed by riboflavin kinase / FMN adenylyltransferase: DA69_08850.
9) FMN <=> FAD. ATP + FMN <=> Diphosphate + FAD (R00161, EC 2.7.7.2). Catalysed by riboflavin kinase / FMN adenylyltransferase: DA69_08850.

Reaction sequence 50 (genes listed for only part of it)
1) L-Aspartate <=> 4-Phospho-L-aspartate. Reaction R00480 (DA69_11210), as in step 1 of reaction sequence 8.
2) 4-Phospho-L-aspartate <=> L-Aspartate 4-semialdehyde. Reaction R02291 (DA69_11875), as in step 2 of reaction sequence 8.
3) L-Aspartate 4-semialdehyde <=> L-Homoserine. Reaction R01773 (DA69_09035), as in step 3 of reaction sequence 17. Alternatively: Reaction R01775 (DA69_09035), as in step 3 of reaction sequence 17.
4) L-Homoserine <=> O-Succinyl-L-homoserine. Succinyl-CoA + L-Homoserine <=> CoA + O-Succinyl-L-homoserine (R01777, EC 2.3.1.46). Catalysed by homoserine O-acetyltransferase/O-succinyltransferase: DA69_09040.
5) O-Succinyl-L-homoserine <=> L-Cystathionine. O-Succinyl-L-homoserine + L-Cysteine <=> L-Cystathionine + Succinate (R03260, EC 2.5.1.48). Catalysed by cystathionine gamma-synthase: DA69_09045.
6) From the product of step 3: L-Homoserine <=> O-Phospho-L-homoserine. Reaction R01771 (DA69_09030), as in step 4 of reaction sequence 17.
7) O-Phospho-L-homoserine <=> L-Cystathionine. Reaction R13363. No gene is listed for this step.
8) L-Cystathionine <=> L-Homocysteine. Reaction R01286. No gene is listed for this step.
9) L-Homocysteine <=> L-Methionine. 5-Methyltetrahydrofolate + L-Homocysteine <=> Tetrahydrofolate + L-Methionine (R00946, EC 2.1.1.13). Catalysed by 5-methyltetrahydrofolate--homocysteine methyltransferase: DA69_03490, DA69_03495.

Reaction sequence 51 (genes listed for only part of it)
1) L-Glutamate <=> L-Glutamyl-tRNA(Glu). tRNA(Glu) + L-Glutamate + ATP <=> L-Glutamyl-tRNA(Glu) + Diphosphate + AMP (R05578, EC 6.1.1.17). Catalysed by glutamyl-tRNA synthetase: DA69_03725, DA69_05350.
2) L-Glutamyl-tRNA(Glu) <=> (S)-4-Amino-5-oxopentanoate. Reaction R04109. No gene is listed for this step.
3) (S)-4-Amino-5-oxopentanoate <=> 5-Aminolevulinate. Reaction R02272. No gene is listed for this step.
4) 5-Aminolevulinate <=> Porphobilinogen. 2 5-Aminolevulinate <=> Porphobilinogen + 2 H2O (R00036, EC 4.2.1.24). Catalysed by porphobilinogen synthase: DA69_06450.
5) Porphobilinogen <=> Hydroxymethylbilane. 4 Porphobilinogen + H2O <=> Hydroxymethylbilane + 4 Ammonia (R00084, EC 2.5.1.61). Catalysed by hydroxymethylbilane synthase: DA69_12420.
6) Hydroxymethylbilane <=> Uroporphyrinogen III. Hydroxymethylbilane <=> Uroporphyrinogen III + H2O (R03165, EC 4.2.1.75). Catalysed by uroporphyrinogen-III synthase: DA69_12415.
7) Uroporphyrinogen III <=> Coproporphyrinogen III. Uroporphyrinogen III <=> Coproporphyrinogen III + 4 CO2 (R03197, EC 4.1.1.37). Catalysed by uroporphyrinogen decarboxylase: DA69_12300.
8) Coproporphyrinogen III <=> Protoporphyrinogen IX. Coproporphyrinogen III + Oxygen <=> Protoporphyrinogen IX + 2 CO2 + 2 H2O (R03220, EC 1.3.3.3). Catalysed by coproporphyrinogen III oxidase: DA69_07225.
9) Protoporphyrinogen IX <=> Protoporphyrin. Protoporphyrinogen IX + 3 Acceptor <=> Protoporphyrin + 3 Reduced acceptor (R12605, EC 1.3.99.-). Catalysed by protoporphyrinogen IX oxidase: DA69_12290.
10) Protoporphyrin <=> Heme. Protoporphyrin + Fe2+ <=> Heme + 2 H+ (R00310, EC 4.98.1.1). Catalysed by protoporphyrin/coproporphyrin ferrochelatase: DA69_12295.

Reaction sequence 52 (genes listed for only part of it)
1) Malonyl-[acyl-carrier protein] <=> Malonyl-[acp] methyl ester. Reaction R09543. No gene is listed for this step.
2) Malonyl-[acp] methyl ester <=> 3-Ketoglutaryl-[acp] methyl ester. Malonyl-[acp] methyl ester + Malonyl-[acyl-carrier protein] <=> 3-Ketoglutaryl-[acp] methyl ester + CO2 + Acyl-carrier protein (R10115, EC 2.3.1.179, 2.3.1.41). Catalysed by 3-oxoacyl-[acyl-carrier-protein] synthase I: DA69_12960; 3-oxoacyl-[acyl-carrier-protein] synthase II: DA69_06790.
3) 3-Ketoglutaryl-[acp] methyl ester <=> 3-Hydroxyglutaryl-[acp] methyl ester. 3-Ketoglutaryl-[acp] methyl ester + NADPH + H+ <=> 3-Hydroxyglutaryl-[acp] methyl ester + NADP+ (R10116, EC 1.1.1.100). Catalysed by 3-oxoacyl-[acyl-carrier protein] reductase: DA69_06800, fabG, DA69_09210.
4) 3-Hydroxyglutaryl-[acp] methyl ester <=> Enoylglutaryl-[acp] methyl ester. 3-Hydroxyglutaryl-[acp] methyl ester <=> Enoylglutaryl-[acp] methyl ester + H2O (R10117, EC 4.2.1.59). Catalysed by 3-hydroxyacyl-[acyl-carrier-protein] dehydratase: DA69_03955.
5) Enoylglutaryl-[acp] methyl ester <=> Glutaryl-[acp] methyl ester. Enoylglutaryl-[acp] methyl ester + NADPH + H+ <=> Glutaryl-[acp] methyl ester + NADP+ (R10118, EC 1.3.1.10). Catalysed by enoyl-[acyl-carrier protein] reductase I: DA69_12795.
6) Glutaryl-[acp] methyl ester <=> 3-Ketopimeloyl-[acp] methyl ester. Glutaryl-[acp] methyl ester + Malonyl-[acyl-carrier protein] <=> 3-Ketopimeloyl-[acp] methyl ester + CO2 + Acyl-carrier protein (R10119, EC 2.3.1.179, 2.3.1.41). Catalysed by 3-oxoacyl-[acyl-carrier-protein] synthase I: DA69_12960; 3-oxoacyl-[acyl-carrier-protein] synthase II: DA69_06790.
7) 3-Ketopimeloyl-[acp] methyl ester <=> 3-Hydroxypimeloyl-[acp] methyl ester. 3-Ketopimeloyl-[acp] methyl ester + NADPH + H+ <=> 3-Hydroxypimeloyl-[acp] methyl ester + NADP+ (R10120, EC 1.1.1.100). Catalysed by 3-oxoacyl-[acyl-carrier protein] reductase: DA69_06800, fabG, DA69_09210.
8) 3-Hydroxypimeloyl-[acp] methyl ester <=> Enoylpimeloyl-[acp] methyl ester. 3-Hydroxypimeloyl-[acp] methyl ester <=> Enoylpimeloyl-[acp] methyl ester + H2O (R10121, EC 4.2.1.59). Catalysed by 3-hydroxyacyl-[acyl-carrier-protein] dehydratase: DA69_03955.
9) Enoylpimeloyl-[acp] methyl ester <=> Pimeloyl-[acyl-carrier protein] methyl ester. Enoylpimeloyl-[acp] methyl ester + NADPH + H+ <=> Pimeloyl-[acyl-carrier protein] methyl ester + NADP+ (R10122, EC 1.3.1.10). Catalysed by enoyl-[acyl-carrier protein] reductase I: DA69_12795.

The pathway described above: Metabolic pathways - Brevundimonas naejangsanensis
KEGG pathway bne01100
